Fatty acid elongation in Sphingomonas sp. Leaf357
Subsystem of Sphingomonas_sp__Leaf357_SEED_model (roschlec/phdproject), a genome-scale metabolic model of Sphingomonas sp. Leaf357. It holds 20 reactions and 24 genes.
The model file names no subsystems; reactions are grouped by the subsystem or pathway that their identifiers have in BiGG, VMH, KEGG or MetaCyc, so a group may be only a fragment of its pathway.

- NAD + (S)-3-Hydroxyhexadecanoyl-CoA <-> NADH + H+ + 3-Oxopalmitoyl-CoA in the cytosol_0. (S)-3-Hydroxyhexadecanoyl-CoA:NAD+ oxidoreductase (EC 1.1.1.211, 1.1.1.35), encoded by (unknown gene and (fig|1736350.4.peg.2047 or fig|1736350.4.peg.198)) or (fig|1736350.4.peg.198 or fig|1736350.4.peg.2047).
- Acetyl-CoA + Myristoyl-CoA <-> CoA + 3-Oxopalmitoyl-CoA in the cytosol_0. myristoyl-CoA:acetylCoA C-myristoyltransferase (EC 2.3.1.155, 2.3.1.16), encoded by fig|1736350.4.peg.2654 or fig|1736350.4.peg.1218 or fig|1736350.4.peg.61 or fig|1736350.4.peg.1212 or fig|1736350.4.peg.1045 or fig|1736350.4.peg.1318 or fig|1736350.4.peg.3619.
- Acetyl-CoA + Hexanoyl-CoA <-> CoA + 3-Oxooctanoyl-CoA in the cytosol_0. Hexanoyl-CoA:acetyl-CoA C-acyltransferase (EC 2.3.1.16), encoded by fig|1736350.4.peg.3619 or fig|1736350.4.peg.1318 or fig|1736350.4.peg.1045 or fig|1736350.4.peg.1212 or fig|1736350.4.peg.61 or fig|1736350.4.peg.1218 or fig|1736350.4.peg.2654.
- NAD + (S)-Hydroxyoctanoyl-CoA <-> NADH + H+ + 3-Oxooctanoyl-CoA in the cytosol_0. (S)-Hydroxyoctanoyl-CoA:NAD+ oxidoreductase (EC 1.1.1.211, 1.1.1.35), encoded by ((fig|1736350.4.peg.198 or fig|1736350.4.peg.2047) and unknown gene) or (fig|1736350.4.peg.198 or fig|1736350.4.peg.2047).
- (S)-Hydroxydecanoyl-CoA <-> H2O + (2E)-Decenoyl-CoA in the cytosol_0. (S)-Hydroxydecanoyl-CoA hydro-lyase (EC 4.2.1.17, 4.2.1.74), encoded by fig|1736350.4.peg.963 or fig|1736350.4.peg.1207 or fig|1736350.4.peg.2478 or fig|1736350.4.peg.2047 or fig|1736350.4.peg.3007 or fig|1736350.4.peg.890 or fig|1736350.4.peg.1536 or fig|1736350.4.peg.3292 or fig|1736350.4.peg.1607 or fig|1736350.4.peg.895 or fig|1736350.4.peg.1315 or fig|1736350.4.peg.1025 or fig|1736350.4.peg.1036.
- (S)-3-Hydroxydodecanoyl-CoA <-> H2O + (2E)-Dodecenoyl-CoA in the cytosol_0. (S)-3-Hydroxydodecanoyl-CoA hydro-lyase (EC 4.2.1.17, 4.2.1.74), encoded by fig|1736350.4.peg.890 or fig|1736350.4.peg.1536 or fig|1736350.4.peg.2478 or fig|1736350.4.peg.1207 or fig|1736350.4.peg.963 or fig|1736350.4.peg.3007 or fig|1736350.4.peg.2047 or fig|1736350.4.peg.1036 or fig|1736350.4.peg.1025 or fig|1736350.4.peg.1315 or fig|1736350.4.peg.1607 or fig|1736350.4.peg.3292 or fig|1736350.4.peg.895.
- NAD + (S)-3-Hydroxytetradecanoyl-CoA <-> NADH + H+ + 3-Oxotetradecanoyl-CoA in the cytosol_0. (S)-3-Hydroxytetradecanoyl-CoA:NAD+ oxidoreductase (EC 1.1.1.211, 1.1.1.35), encoded by ((fig|1736350.4.peg.198 or fig|1736350.4.peg.2047) and unknown gene) or (fig|1736350.4.peg.2047 or fig|1736350.4.peg.198).
- Acetyl-CoA + Lauroyl-CoA <-> CoA + 3-Oxotetradecanoyl-CoA in the cytosol_0. Lauroyl-CoA:acetyl-CoA C-acyltransferase (EC 2.3.1.16), encoded by fig|1736350.4.peg.1045 or fig|1736350.4.peg.61 or fig|1736350.4.peg.1212 or fig|1736350.4.peg.3619 or fig|1736350.4.peg.1318 or fig|1736350.4.peg.2654 or fig|1736350.4.peg.1218.
- (S)-3-Hydroxyhexadecanoyl-CoA <-> H2O + (2E)-Hexadecenoyl-CoA in the cytosol_0. (S)-3-Hydroxyhexadecanoyl-CoA hydro-lyase (EC 4.2.1.17, 4.2.1.74), encoded by fig|1736350.4.peg.1025 or fig|1736350.4.peg.1315 or fig|1736350.4.peg.1036 or fig|1736350.4.peg.895 or fig|1736350.4.peg.3292 or fig|1736350.4.peg.1607 or fig|1736350.4.peg.1536 or fig|1736350.4.peg.890 or fig|1736350.4.peg.2047 or fig|1736350.4.peg.3007 or fig|1736350.4.peg.963 or fig|1736350.4.peg.2478 or fig|1736350.4.peg.1207.
- NAD + (S)-Hydroxydecanoyl-CoA <-> NADH + H+ + 3-Oxodecanoyl-CoA in the cytosol_0. (S)-Hydroxydecanoyl-CoA:NAD+ oxidoreductase (EC 1.1.1.211, 1.1.1.35), encoded by ((fig|1736350.4.peg.2047 or fig|1736350.4.peg.198) and unknown gene) or (fig|1736350.4.peg.198 or fig|1736350.4.peg.2047).
- Acetyl-CoA + Octanoyl-CoA <-> CoA + 3-Oxodecanoyl-CoA in the cytosol_0. Octanoyl-CoA:acetyl-CoA C-acyltransferase (EC 2.3.1.16), encoded by fig|1736350.4.peg.1218 or fig|1736350.4.peg.2654 or fig|1736350.4.peg.1318 or fig|1736350.4.peg.3619 or fig|1736350.4.peg.1045 or fig|1736350.4.peg.1212 or fig|1736350.4.peg.61.
- (S)-Hydroxyoctanoyl-CoA <-> H2O + (2E)-Octenoyl-CoA in the cytosol_0. (S)-Hydroxyoctanoyl-CoA hydro-lyase (EC 4.2.1.17, 4.2.1.74), encoded by fig|1736350.4.peg.895 or fig|1736350.4.peg.1607 or fig|1736350.4.peg.3292 or fig|1736350.4.peg.1036 or fig|1736350.4.peg.1315 or fig|1736350.4.peg.1025 or fig|1736350.4.peg.3007 or fig|1736350.4.peg.2047 or fig|1736350.4.peg.1207 or fig|1736350.4.peg.2478 or fig|1736350.4.peg.963 or fig|1736350.4.peg.1536 or fig|1736350.4.peg.890.
- Acetyl-CoA + Decanoyl-CoA <-> CoA + 3-Oxododecanoyl-CoA in the cytosol_0. Decanoyl-CoA:acetyl-CoA C-acyltransferase (EC 2.3.1.16), encoded by fig|1736350.4.peg.3619 or fig|1736350.4.peg.1318 or fig|1736350.4.peg.1045 or fig|1736350.4.peg.61 or fig|1736350.4.peg.1212 or fig|1736350.4.peg.1218 or fig|1736350.4.peg.2654.
- NAD + (S)-3-Hydroxydodecanoyl-CoA <-> NADH + H+ + 3-Oxododecanoyl-CoA in the cytosol_0. (S)-3-Hydroxydodecanoyl-CoA:NAD+ oxidoreductase (EC 1.1.1.211, 1.1.1.35), encoded by (unknown gene and (fig|1736350.4.peg.198 or fig|1736350.4.peg.2047)) or (fig|1736350.4.peg.2047 or fig|1736350.4.peg.198).
- NAD + (S)-3-Hydroxyacyl-CoA <-> NADH + H+ + 3-Oxoacyl-CoA in the cytosol_0. (3S)-3-Hydroxyacyl-CoA:NAD+ oxidoreductase (EC 1.1.1.-, 1.1.1.211, 1.1.1.35), encoded by fig|1736350.4.peg.198 or fig|1736350.4.peg.2047.
- NADP + (R)-3-Hydroxyacyl-CoA <-> NADPH + H+ + 3-Oxoacyl-CoA in the cytosol_0. (3R)-3-Hydroxyacyl-CoA:NADP+ oxidoreductase (EC 1.1.1.330, 1.1.1.36), encoded by fig|1736350.4.peg.1758 or fig|1736350.4.peg.236.
- NAD + (S)-Hydroxyhexanoyl-CoA <-> NADH + H+ + 3-Oxohexanoyl-CoA in the cytosol_0. (S)-Hydroxyhexanoyl-CoA:NAD+ oxidoreductase (EC 1.1.1.211, 1.1.1.35), encoded by ((fig|1736350.4.peg.2047 or fig|1736350.4.peg.198) and unknown gene) or (fig|1736350.4.peg.2047 or fig|1736350.4.peg.198).
- Acetyl-CoA + Butyryl-CoA <-> CoA + 3-Oxohexanoyl-CoA in the cytosol_0. butanoyl CoA acetyl CoA C butanoyltransferase (EC 2.3.1.16, 2.3.1.9), encoded by (fig|1736350.4.peg.1045 or fig|1736350.4.peg.1212 or fig|1736350.4.peg.61 or fig|1736350.4.peg.3619 or fig|1736350.4.peg.1318 or fig|1736350.4.peg.2654 or fig|1736350.4.peg.1218) or (fig|1736350.4.peg.2654 or fig|1736350.4.peg.3619 or fig|1736350.4.peg.1318 or fig|1736350.4.peg.1615 or fig|1736350.4.peg.1212 or fig|1736350.4.peg.61).
- (S)-3-Hydroxytetradecanoyl-CoA <-> H2O + (2E)-Tetradecenoyl-CoA in the cytosol_0. (S)-3-Hydroxytetradecanoyl-CoA hydro-lyase (EC 4.2.1.17, 4.2.1.74), encoded by fig|1736350.4.peg.3007 or fig|1736350.4.peg.2047 or fig|1736350.4.peg.963 or fig|1736350.4.peg.1207 or fig|1736350.4.peg.2478 or fig|1736350.4.peg.1536 or fig|1736350.4.peg.890 or fig|1736350.4.peg.895 or fig|1736350.4.peg.3292 or fig|1736350.4.peg.1607 or fig|1736350.4.peg.1025 or fig|1736350.4.peg.1315 or fig|1736350.4.peg.1036.
- (S)-Hydroxyhexanoyl-CoA -> H2O + (2E)-Hexenoyl-CoA in the cytosol_0. (S)-Hydroxyhexanoyl-CoA hydro-lyase (EC 4.2.1.-, 4.2.1.17, 4.2.1.74), encoded by unknown gene.

Genes: fig|1736350.4.peg.2047, fig|1736350.4.peg.198, fig|1736350.4.peg.3619, fig|1736350.4.peg.1318, fig|1736350.4.peg.1045, fig|1736350.4.peg.1212, fig|1736350.4.peg.61, fig|1736350.4.peg.1218, fig|1736350.4.peg.2654, fig|1736350.4.peg.963, fig|1736350.4.peg.1207, fig|1736350.4.peg.2478, fig|1736350.4.peg.3007, fig|1736350.4.peg.890, fig|1736350.4.peg.1536, fig|1736350.4.peg.3292, fig|1736350.4.peg.1607, fig|1736350.4.peg.895, fig|1736350.4.peg.1315, fig|1736350.4.peg.1025, fig|1736350.4.peg.1036, fig|1736350.4.peg.1615, fig|1736350.4.peg.1758, fig|1736350.4.peg.236